ec042 (PaulineGHG/aucomana): pyruvate fermentation to ethanol I
Organism: an organism or community that the file does not name
3 reactions and 16 genes.

1. alcohol dehydrogenase class-III
   ethanol + NAD+ <-> acetaldehyde + NADH + H+  (cytosol)
   Genes: (EC042_3900) or (EC042_2652) or (EC042_0393) or (EC042_1294) or (EC042_1611) or (EC042_2997) or (EC042_0361) or (EC042_3537) or (EC042_0638)

2. acetaldehyde dehydrogenase
   acetaldehyde + coenzyme A + NAD+ <-> acetyl-CoA + NADH + H+  (cytosol)
   Genes: (EC042_0388) or (EC042_1294) or (EC042_2654)

3. formate acetyltransferase 1
   formate + acetyl-CoA <-> pyruvate + coenzyme A  (cytosol)
   Genes: (EC042_3406) or (EC042_0993) or (EC042_2785) or (EC042_0912) or (EC042_4326)

Genes: EC042_0388, EC042_1294, EC042_2654, EC042_3900, EC042_2652, EC042_0393, EC042_1611, EC042_2997, EC042_0361, EC042_3537, EC042_0638, EC042_3406, EC042_0993, EC042_2785, EC042_0912, EC042_4326